Pathway: Base excision repair - Vreelandella aquamarina SCSIO 43005
KEGG pathway hmd03410
Organism: Vreelandella aquamarina SCSIO 43005 (Prokaryotes > Bacteria > other Gammaproteobacteria > Vreelandella)
Derived from the reference map by orthology, which does not show that the pathway is active here.
Class: Genetic Information Processing > Replication and repair

[Genes]
  nth (CTT34_09890): endonuclease III [K10773; EC 3.2.2.-, 4.2.99.18]
  CTT34_08135: uracil-DNA glycosylase [K03648; EC 3.2.2.27]
  CTT34_15465: A/G-specific adenine glycosylase [K03575; EC 3.2.2.31]
  CTT34_03580: 3-methyladenine DNA glycosylase [K03652; EC 3.2.2.21]
  CTT34_02730: DNA-formamidopyrimidine glycosylase [K10563; EC 3.2.2.23, 4.2.99.18]
  CTT34_09535: endonuclease VIII [K05522; EC 3.2.2.-, 4.2.99.18]
  CTT34_17890: DNA-3-methyladenine glycosylase [K01247; EC 3.2.2.21]
  CTT34_16230: DNA-3-methyladenine glycosylase I [K01246; EC 3.2.2.20]
  CTT34_11065: exodeoxyribonuclease III [K01142; EC 3.1.11.2]
  xth (CTT34_17970): exodeoxyribonuclease III [K01142; EC 3.1.11.2]
  CTT34_10640: deoxyribonuclease IV [K01151; EC 3.1.21.2]
  CTT34_15370: DNA polymerase I [K02335; EC 2.7.7.7]
  CTT34_02600: DHH family phosphoesterase [K07462; EC 3.1.-.-]
  CTT34_00270: NAD-dependent DNA ligase LigB [K01972; EC 6.5.1.2]
  ligA (CTT34_03905): DNA ligase (NAD(+)) LigA [K01972; EC 6.5.1.2]
